AGORA2 Enterococcus faecalis B5076, a genome-scale metabolic model of Enterococcus faecalis B5076: subsystems with one or two reactions

- 2-Hydroxymuconate <-> 4-Oxalocrotonate in the cytosol. 4-oxalocrotonate tautomerase (EC 5.3.2.6), encoded by SQU_RS16660.
- 2-Carboxy-2,5-dihydro-5-oxofuran-2-acetate + H+ -> 5-Oxo-4,5-dihydrofuran-2-acetate + CO2 in the cytosol. 4-carboxymuconolactone decarboxylase (EC 4.1.1.44), encoded by SQU_RS17280 or SQU_RS17320.
Subsystem: Benzoate degradation

- H2O + O-Phospho-4-hydroxy-L-threonine -> 4-Hydroxy-L-threonine + phosphate in the cytosol. 4-Hydroxy-L-threonine synthase (EC 4.2.3.1), encoded by SQU_RS14770.
- ATP + Pyridoxal -> ADP + H+ + Pyridoxal 5-phosphate in the cytosol. Pyridoxal Kinase (EC 2.7.1.35), no gene assigned.
Subsystem: Vitamin B6 metabolism

- 4-nitrophenyl phosphate(2-) + H2O -> H+ + phosphate + 4-Hydroxynitrobenzene, p-Nitrophenol in the cytosol. 4-Nitrophenyl phosphate phosphohydrolase (EC 3.1.3.1, 3.1.3.2, 3.1.3.41), encoded by SQU_RS17580.
Subsystem: Aminobenzoate degradation

- L-ascorbate-6-phosphate + H2O -> 3-keto-L-gulonate-6-phosphate + H+ in the cytosol. L-ascorbate 6-phosphate lactonase (EC 3.1.1.-), encoded by SQU_RS09110.
Subsystem: Ascorbate and aldarate metabolism

- L-aspartate + H+ -> beta-alanine + CO2 in the cytosol. Aspartate 1-Decarboxylase (EC 4.1.1.11, 4.1.1.15), encoded by 1157412.3.1712.peg.
Subsystem: Beta-alanine metabolism

- Holocarboxylase (biotin covalent bound to Lys residue of apoC) + ATP + Bicarbonate -> ADP + Carboxybiotin-carboxyl-carrier protein + H+ + phosphate in the cytosol. biotin-carboxyl-carrier-protein:carbon-dioxide ligase (ADP-forming), encoded by SQU_RS16745 and SQU_RS18825 and unknown gene and SQU_RS16755.
Subsystem: Biotin metabolism

- dTTP + D-Glucose 1-phosphate + H+ -> dTDP-glucose(2-) + Diphosphate in the cytosol. Glucose-1-Phosphate Thymidylyltransferase (EC 2.7.7.24), encoded by SQU_RS13945.
- dTDP-glucose(2-) -> dTDP-4-dehydro-6-deoxy-alpha-D-glucose(2-) + H2O in the cytosol. DTDPglucose 4, 6-Dehydratase (EC 4.2.1.46), encoded by SQU_RS13850 or SQU_RS13935.
Subsystem: Nucleotide sugar metabolism

- H2O + Lactulose -> D-Fructose + D-Galactose in the cytosol. B-galactosidase (Lactulose), encoded by 1157412.3.1706_15.peg or 1157412.3.2363_12.peg or 1157412.3.715_15.peg.
Subsystem: Heparan sulfate degradation

- L-Glutamyl-tRNA(Glu) + H+ + NADPH -> L-Glutamate 1-semialdehyde + NADP+ + tRNA (Glu) in the cytosol. glutamyl-tRNA reductase (EC 1.2.1.70), no gene assigned.
- ATP + L-glutamate + tRNA (Glu) -> AMP + L-Glutamyl-tRNA(Glu) + Diphosphate in the cytosol. Glutamyl-tRNA synthetase (EC 6.1.1.17), encoded by SQU_RS04105.
Subsystem: tRNA Charging

- GTP + H2O -> 7,8-dihydroneopterin 3-triphosphate(4-) + Formate + H+ in the cytosol. GTP Cyclohydrolase I (EC 3.5.4.16), encoded by 1157412.3.2953_1.peg.
Subsystem: Tetrahydrobiopterin metabolism

- CO2 + H2O <-> H+ + Bicarbonate in the cytosol. Carboxylic Acid Dissociation (EC 4.2.1.1), no gene assigned.
Subsystem: Miscellaneous

- H2O + selenomethionine <-> 2-Oxobutanoate + Methaneselenol + Ammonium in the cytosol. Cystathionine Gamma-Lyase (EC 4.4.1.1), encoded by 1157412.3.278.peg.
- ATP + H2O + Selenide -> AMP + phosphate + Selenophosphate in the cytosol. Selenophosphate Synthase (EC 2.7.9.3), encoded by SQU_RS15300.
Subsystem: Selenoamino acid metabolism

- H2O + Isochorismate -> 2,3-Dihydro-2,3-dihydroxybenzoate + Pyruvate in the cytosol. isochorismatase (EC 3.3.2.1), encoded by SQU_RS18150.
Subsystem: Biosynthesis of siderophore group nonribosomal peptides

- H+ + Oxaloacetate -> CO2 + Pyruvate in the cytosol. Oxaloacetate Decarboxylase (EC 1.1.1.38, 1.1.1.40, 4.1.1.-, 4.1.1.3), encoded by SQU_RS03825 or SQU_RS03865 or SQU_RS03860 or SQU_RS03820.
- ATP + D-glycerate -> 3-Phospho-D-glycerate + ADP + H+ in the cytosol. ATP:(R)-Glycerate 3-Phosphotransferase Ec:2.7.1.31, encoded by SQU_RS15660.
Subsystem: Unassigned

- H2O + Diphosphate -> H+ + 2 phosphate in the cytosol. Inorganic Diphosphatase (EC 3.6.1.1), encoded by SQU_RS11490.
Subsystem: Oxidative phosphorylation

- ATP + Lipoate <-> lipoyl-AMP(1-) + Diphosphate in the cytosol. RE1944 (EC 2.3.1.65), encoded by SQU_RS16095 or SQU_RS06755.
Subsystem: Lipoate metabolism

- dTDP-4-dehydro-6-deoxy-L-mannose(2-) + H+ + NADPH <-> dTDP-L-rhamnose + NADP+ in the cytosol. dTDP-4-dehydrorhamnose reductase, reversible (EC 1.1.1.133), encoded by SQU_RS13930.
Subsystem: Lipopolysaccharide biosynthesis

- H2O + Peptide-L-methionine + Oxidized thioredoxin <-> Peptide-L-methionine (R)-S-oxide + Reduced thioredoxin in the cytosol. Peptide-methionine thioredoxin-disulfide S-oxidoreductase, encoded by SQU_RS18480.
Subsystem: Others

- H+ + NADPH + Oxidized thioredoxin <-> NADP+ + Reduced thioredoxin in the cytosol. Thioredoxin reductase (EC 1.8.1.9), encoded by SQU_RS16850 or SQU_RS10155.
Subsystem: Sulfur metabolism